One subsystem of EMBL GEMs Bartonella quintana str Toulouse, a genome-scale metabolic model of Bartonella quintana str Toulouse: 12 reactions and 11 genes.
The model file names no subsystems; reactions are grouped by the subsystem or pathway that their identifiers have in BiGG, VMH, KEGG or MetaCyc, so a group may be only a fragment of its pathway.

1. 3-deoxy-D-arabino-heptulosonate 7-phosphate synthetase, EC 2.5.1.54
   D-Erythrose 4-phosphate + H2O + Phosphoenolpyruvate -> 2-Dehydro-3-deoxy-D-arabino-heptonate 7-phosphate + Phosphate  (cytosol)
   Genes: WP_011179423.1

2. 3-dehydroquinate synthase, EC 4.2.3.4
   2-Dehydro-3-deoxy-D-arabino-heptonate 7-phosphate -> 3-Dehydroquinate + Phosphate  (cytosol)
   Genes: WP_011179940.1

3. 3-dehydroquinate dehydratase, irreversible, EC 4.2.1.10
   3-Dehydroquinate -> 3-Dehydroshikimate + H2O  (cytosol)
   Genes: WP_011178942.1 or WP_011179273.1

4. Shikimate dehydrogenase, EC 1.1.1.282
   3-Dehydroshikimate + H+ + Nicotinamide adenine dinucleotide phosphate - reduced <-> Nicotinamide adenine dinucleotide phosphate + Shikimate  (cytosol)
   Genes: WP_011178842.1

5. Shikimate kinase, EC 2.7.1.71
   ATP + Shikimate -> ADP + H+ + Shikimate 5-phosphate  (cytosol)
   Genes: WP_011179939.1

6. 3-phosphoshikimate 1-carboxyvinyltransferase, EC 2.5.1.19
   Phosphoenolpyruvate + Shikimate 5-phosphate <-> 5-O-(1-Carboxyvinyl)-3-phosphoshikimate + Phosphate  (cytosol)
   Genes: WP_011178922.1

7. Chorismate synthase, EC 4.2.3.5
   5-O-(1-Carboxyvinyl)-3-phosphoshikimate -> Chorismate + Phosphate  (cytosol)
   Genes: WP_011179145.1

8. Chorismate mutase, EC 5.4.99.5
   Chorismate -> Prephenate  (cytosol)
   Genes: WP_034449736.1

9. Prephenate dehydrogenase, EC 1.3.1.12
   Nicotinamide adenine dinucleotide + Prephenate -> 3-(4-Hydroxyphenyl)pyruvate + CO2 + Nicotinamide adenine dinucleotide - reduced  (cytosol)
   Genes: WP_011178922.1 or WP_011179930.1 or WP_034449736.1

10. Tyrosine transaminase, EC 2.6.1.1, 2.6.1.5, 2.6.1.57
   2-Oxoglutarate + L-Tyrosine <-> 3-(4-Hydroxyphenyl)pyruvate + L-Glutamate  (cytosol)
   Genes: MF1_RS01710

11. Phenylalanine transaminase, EC 2.6.1.9
   2-Oxoglutarate + L-Phenylalanine <-> L-Glutamate + Phenylpyruvate  (cytosol)
   Genes: MF1_RS01710

12. Prephenate dehydratase, EC 4.2.1.91
   H+ + Prephenate -> CO2 + H2O + Phenylpyruvate  (cytosol)

Genes: WP_034449736.1, WP_011179145.1, WP_011179423.1, WP_011179940.1, WP_011178942.1, WP_011179273.1, MF1_RS01710, WP_011178922.1, WP_011179930.1, WP_011178842.1, WP_011179939.1

Subsystem: Tyrosine, Tryptophan, and Phenylalanine Metabolism